Metabolic pathways - Coprinopsis cinerea (gray shag) (part 4 of 9)
KEGG pathway cci01100
Organism: Coprinopsis cinerea (gray shag) (Eukaryotes > Fungi > Basidiomycetes > Agaricomycetes)
The steps and any description are KEGG's general ones. This genome's genes are matched to them by orthology.

Tetrahydrofolate biosynthesis, GTP => THF (module M00126, partly present)
Step 10: From the product of step 8: 6-Hydroxymethyl-7,8-dihydropterin diphosphate <=> Dihydropteroate. 6-Hydroxymethyl-7,8-dihydropterin diphosphate + 4-Aminobenzoate <=> Diphosphate + Dihydropteroate (R03067, EC 2.5.1.15). Catalysed by dihydroneopterin aldolase / 2-amino-4-hydroxy-6-hydroxymethyldihydropteridine diphosphokinase / dihydropteroate synthase: CC1G_15556.
Step 11: Dihydropteroate <=> Dihydrofolate. ATP + Dihydropteroate + L-Glutamate <=> ADP + Orthophosphate + Dihydrofolate (R02237, EC 6.3.2.12, 6.3.2.17). Catalysed by folylpolyglutamate synthase: CC1G_00421; dihydrofolate synthase: CC1G_04850.
Step 12: Dihydrofolate <=> Tetrahydrofolate. Tetrahydrofolate + NAD+ <=> Dihydrofolate + NADH + H+ (R00936, EC 1.5.1.3). Catalysed by dihydrofolate reductase: CC1G_12670. Alternatively: Tetrahydrofolate + NADP+ <=> Dihydrofolate + NADPH + H+ (R00939, EC 1.5.1.3). Catalysed by dihydrofolate reductase: CC1G_12670.

Lysine biosynthesis, AAA pathway, 2-oxoglutarate => 2-aminoadipate => lysine (module M00030, partly present)
Step 1: 2-Oxoglutarate + Acetyl-CoA <=> (R)-2-Hydroxybutane-1,2,4-tricarboxylate. Reaction R00271 (CC1G_06438), as in step 1 of module M00433.
Step 2: (R)-2-Hydroxybutane-1,2,4-tricarboxylate <=> (Z)-But-1-ene-1,2,4-tricarboxylate. Reaction R03444 (CC1G_13670), as in step 2 of module M00433.
Step 3: (Z)-But-1-ene-1,2,4-tricarboxylate <=> Homoisocitrate. Reaction R04371 (CC1G_14391), as in step 3 of module M00433.
Step 4: Homoisocitrate <=> 2-Oxoadipate. Reaction R01934 (CC1G_00055), as in step 4 of module M00433.
Step 5: 2-Oxoadipate <=> L-2-Aminoadipate. Reaction R01939. No gene is listed for this step.
Step 6: L-2-Aminoadipate <=> L-2-Aminoadipate adenylate. L-2-Aminoadipate + ATP <=> L-2-Aminoadipate adenylate + Diphosphate (R03098, EC 1.2.1.95). Catalysed by L-2-aminoadipate reductase: CC1G_15694.
Step 7: L-2-Aminoadipate adenylate <=> alpha-Aminoadipoyl-S-acyl enzyme. L-2-Aminoadipate adenylate + Holo-Lys2 <=> alpha-Aminoadipoyl-S-acyl enzyme + AMP (R04863, EC 1.2.1.95). Catalysed by L-2-aminoadipate reductase: CC1G_15694.
Step 8: alpha-Aminoadipoyl-S-acyl enzyme <=> L-2-Aminoadipate 6-semialdehyde. alpha-Aminoadipoyl-S-acyl enzyme + NADPH + H+ <=> L-2-Aminoadipate 6-semialdehyde + Holo-Lys2 + NADP+ (R04390, EC 1.2.1.95). Catalysed by L-2-aminoadipate reductase: CC1G_15694.
Step 9: L-2-Aminoadipate 6-semialdehyde <=> N6-(L-1,3-Dicarboxypropyl)-L-lysine. N6-(L-1,3-Dicarboxypropyl)-L-lysine + NADP+ + H2O <=> L-Glutamate + L-2-Aminoadipate 6-semialdehyde + NADPH + H+ (R02315, EC 1.5.1.10). Catalysed by spermidine synthase / saccharopine dehydrogenase (NADP+, L-glutamate-forming): CC1G_05582.
Step 10: N6-(L-1,3-Dicarboxypropyl)-L-lysine <=> L-Lysine. N6-(L-1,3-Dicarboxypropyl)-L-lysine + NAD+ + H2O <=> L-Lysine + 2-Oxoglutarate + NADH + H+ (R00715, EC 1.5.1.7). Catalysed by saccharopine dehydrogenase (NAD+, L-lysine forming): CC1G_03693.

GPI-anchor biosynthesis, core oligosaccharide (module M00065, partly present)
Step 1: 1-Phosphatidyl-D-myo-inositol <=> (GlcNAc)1 (Ino-P)1. UDP-N-acetyl-D-glucosamine + 1-Phosphatidyl-D-myo-inositol <=> UDP + G00143 (R05916, EC 2.4.1.198). Catalysed by phosphatidylinositol N-acetylglucosaminyltransferase subunit A: CC1G_15724; phosphatidylinositol N-acetylglucosaminyltransferase subunit H: CC1G_04310; phosphatidylinositol N-acetylglucosaminyltransferase subunit C: CC1G_12637; phosphatidylinositol N-acetylglucosaminyltransferase subunit Q: CC1G_12486; phosphatidylinositol N-acetylglucosaminyltransferase subunit P: CC1G_02549.
Step 2: (GlcNAc)1 (Ino-P)1 <=> (GlcN)1 (Ino-P)1. G00143 + H2O <=> G00144 + Acetate (R05917, EC 3.5.1.89). Catalysed by N-acetylglucosaminylphosphatidylinositol deacetylase: CC1G_11076.
Step 3: (GlcN)1 (Ino-P)1 <=> (GlcN)1 (Ino(acyl)-P)1. G00144 + Palmitoyl-CoA <=> G00145 + CoA (R05918, EC 2.3.-.-). Catalysed by glucosaminylphosphatidylinositol acyltransferase: CC1G_09534.
Step 4: (GlcN)1 (Ino(acyl)-P)1 <=> (GlcN)1 (Ino(acyl)-P)1 (Man)1. Dolichyl phosphate D-mannose + G00145 <=> Dolichyl phosphate + G00146 (R05919, EC 2.4.1.-). Catalysed by GPI mannosyltransferase 1 subunit M: CC1G_01039.
Step 5: (GlcN)1 (Ino(acyl)-P)1 (Man)1 <=> (GlcN)1 (Ino(acyl)-P)1 (Man)2. G00146 + Dolichyl phosphate D-mannose <=> G13128 + Dolichyl phosphate (R12350, EC 2.4.1.-). Catalysed by GPI mannosyltransferase 2: CC1G_07396.
Step 6: (GlcN)1 (Ino(acyl)-P)1 (Man)2 <=> (GlcN)1 (Ino(acyl)-P)1 (Man)2 (EtN)1 (P)1. G13128 + Phosphatidylethanolamine <=> G00148 + 1,2-Diacyl-sn-glycerol (R12351, EC 2.7.-.-). Catalysed by GPI ethanolamine phosphate transferase 1: CC1G_10660.
Step 7: (GlcN)1 (Ino(acyl)-P)1 (Man)2 (EtN)1 (P)1 <=> (GlcN)1 (Ino(acyl)-P)1 (Man)3 (EtN)1 (P)1. Dolichyl phosphate D-mannose + G00148 <=> Dolichyl phosphate + G00149 (R05922, EC 2.4.1.-). Catalysed by GPI mannosyltransferase 3: CC1G_13869.
Step 8: (GlcN)1 (Ino(acyl)-P)1 (Man)3 (EtN)1 (P)1 <=> (GlcN)1 (Ino(acyl)-P)1 (Man)3 (EtN)2 (P)2. Phosphatidylethanolamine + G00149 <=> 1,2-Diacyl-sn-glycerol + G13044 (R08107, EC 2.7.-.-). Catalysed by GPI ethanolamine phosphate transferase 2/3 subunit F: CC1G_07539; GPI ethanolamine phosphate transferase 3 subunit O: CC1G_02726.
Step 9: (GlcN)1 (Ino(acyl)-P)1 (Man)3 (EtN)2 (P)2 <=> (GlcN)1 (Ino(acyl)-P)1 (Man)3 (EtN)3 (P)3. Phosphatidylethanolamine + G13044 <=> 1,2-Diacyl-sn-glycerol + G13152 (R12702, EC 2.7.-.-). Catalysed by GPI ethanolamine phosphate transferase 2/3 subunit F: CC1G_07539.

Lysine degradation, lysine => saccharopine => acetoacetyl-CoA (module M00032, partly present)
Step 1: L-Lysine <=> N6-(L-1,3-Dicarboxypropyl)-L-lysine. N6-(L-1,3-Dicarboxypropyl)-L-lysine + NADP+ + H2O <=> L-Lysine + 2-Oxoglutarate + NADPH + H+ (R00716, EC 1.5.1.8). Catalysed by alpha-aminoadipic semialdehyde synthase: CC1G_15806.
Step 2: N6-(L-1,3-Dicarboxypropyl)-L-lysine <=> L-2-Aminoadipate 6-semialdehyde. N6-(L-1,3-Dicarboxypropyl)-L-lysine + NAD+ + H2O <=> L-Glutamate + L-2-Aminoadipate 6-semialdehyde + NADH + H+ (R02313, EC 1.5.1.9). Catalysed by alpha-aminoadipic semialdehyde synthase: CC1G_15806.
Step 3: L-2-Aminoadipate 6-semialdehyde <=> L-2-Aminoadipate. L-2-Aminoadipate 6-semialdehyde + NAD+ + H2O <=> L-2-Aminoadipate + NADH + H+ (R03102, EC 1.2.1.31). Catalysed by aldehyde dehydrogenase family 7 member A1: CC1G_06909. Alternatively: L-2-Aminoadipate 6-semialdehyde + NADP+ + H2O <=> L-2-Aminoadipate + NADPH + H+ (R03103, EC 1.2.1.31). Catalysed by aldehyde dehydrogenase family 7 member A1: CC1G_06909.
Step 4: L-2-Aminoadipate <=> 2-Oxoadipate. Reaction R01939. No gene is listed for this step.
Step 5: 2-Oxoadipate + Enzyme N6-(lipoyl)lysine => [Dihydrolipoyllysine-residue succinyltransferase] S-glutaryldihydrolipoyllysine. 2-Oxoadipate + Enzyme N6-(lipoyl)lysine <=> [Dihydrolipoyllysine-residue succinyltransferase] S-glutaryldihydrolipoyllysine + CO2 (R01940, EC 1.2.4.-). Catalysed by 2-oxoadipate dehydrogenase E1 component: CC1G_03565. Alternatively: 2-Oxoadipate + Thiamin diphosphate <=> 4-Carboxy-1-hydroxybutyryl-ThPP + CO2 (R13166, EC 1.2.4.-). Catalysed by 2-oxoadipate dehydrogenase E1 component: CC1G_03565. Then: 4-Carboxy-1-hydroxybutyryl-ThPP + Enzyme N6-(lipoyl)lysine <=> [Dihydrolipoyllysine-residue succinyltransferase] S-glutaryldihydrolipoyllysine + Thiamin diphosphate (R13167, EC 1.2.4.-). Catalysed by 2-oxoadipate dehydrogenase E1 component: CC1G_03565.
Step 6: [Dihydrolipoyllysine-residue succinyltransferase] S-glutaryldihydrolipoyllysine => Glutaryl-CoA. Glutaryl-CoA + Enzyme N6-(dihydrolipoyl)lysine <=> CoA + [Dihydrolipoyllysine-residue succinyltransferase] S-glutaryldihydrolipoyllysine (R02571, EC 2.3.1.61). Catalysed by 2-oxoglutarate dehydrogenase E2 component (dihydrolipoamide succinyltransferase): CC1G_07689.
Alternative to steps 5-6: 2-Oxoadipate <=> Glutaryl-CoA. 2-Oxoadipate + CoA + NAD+ <=> Glutaryl-CoA + CO2 + NADH + H+ (R01933, EC 1.2.1.-). Catalysed by dihydrolipoyl dehydrogenase: CC1G_07310; 2-oxoglutarate dehydrogenase E2 component (dihydrolipoamide succinyltransferase): CC1G_07689; 2-oxoadipate dehydrogenase E1 component: CC1G_03565.
Step 7: New starting compound: Enzyme N6-(dihydrolipoyl)lysine <=> Enzyme N6-(lipoyl)lysine. Reaction R07618 (CC1G_07310), as in step 6 of module M00009.
Step 8: From the product of step 6: Glutaryl-CoA <=> Crotonoyl-CoA. Glutaryl-CoA + Electron-transferring flavoprotein <=> Crotonoyl-CoA + Reduced electron-transferring flavoprotein + CO2 (R02488, EC 1.3.8.6). Catalysed by glutaryl-CoA dehydrogenase: CC1G_09349.
Step 9: Crotonoyl-CoA <=> (S)-3-Hydroxybutanoyl-CoA. Reaction R03026 (CC1G_02051), as in step 26 of module M00087.
Step 10: (S)-3-Hydroxybutanoyl-CoA <=> Acetoacetyl-CoA. Reaction R01975. No gene is listed for this step.

Methionine biosynthesis, aspartate => homoserine => methionine (module M00017, partly present)
Step 1: L-Aspartate <=> 4-Phospho-L-aspartate. Reaction R00480 (CC1G_05490, CC1G_11606), as in step 1 of module M00018.
Step 2: 4-Phospho-L-aspartate <=> L-Aspartate 4-semialdehyde. Reaction R02291 (CC1G_07878), as in step 2 of module M00018.
Step 3: L-Aspartate 4-semialdehyde <=> L-Homoserine. Reaction R01773 (CC1G_07739), as in step 3 of module M00018. Alternatively: Reaction R01775 (CC1G_07739), as in step 3 of module M00018.
Step 4: L-Homoserine <=> O-Succinyl-L-homoserine. Succinyl-CoA + L-Homoserine <=> CoA + O-Succinyl-L-homoserine (R01777, EC 2.3.1.46). Catalysed by homoserine O-acetyltransferase/O-succinyltransferase: CC1G_12160.
Step 5: O-Succinyl-L-homoserine <=> L-Cystathionine. O-Succinyl-L-homoserine + L-Cysteine <=> L-Cystathionine + Succinate (R03260, EC 2.5.1.48). Catalysed by cystathionine gamma-synthase: CC1G_02540, CC1G_14611.
Step 6: From the product of step 3: L-Homoserine <=> O-Phospho-L-homoserine. Reaction R01771 (CC1G_03758), as in step 4 of module M00018.
Step 7: O-Phospho-L-homoserine <=> L-Cystathionine. Reaction R13363. No gene is listed for this step.
Step 8: L-Cystathionine <=> L-Homocysteine. Reaction R01286. No gene is listed for this step.
Step 9: L-Homocysteine <=> L-Methionine. 5-Methyltetrahydropteroyltri-L-glutamate + L-Homocysteine <=> Tetrahydropteroyltri-L-glutamate + L-Methionine (R04405, EC 2.1.1.14). Catalysed by 5-methyltetrahydropteroyltriglutamate--homocysteine methyltransferase: CC1G_00401.

Methionine salvage pathway (module M00034, partly present)
Step 1: L-Methionine <=> S-Adenosyl-L-methionine. Reaction R00177 (CC1G_01221, CC1G_03549), as in step 1 of module M00035.
Step 2: S-Adenosyl-L-methionine <=> S-Adenosylmethioninamine. S-Adenosyl-L-methionine + H+ <=> S-Adenosylmethioninamine + CO2 (R00178, EC 4.1.1.50). Catalysed by S-adenosylmethionine decarboxylase: CC1G_07409.
Step 3: S-Adenosylmethioninamine <=> 5'-Methylthioadenosine. S-Adenosylmethioninamine + Putrescine <=> 5'-Methylthioadenosine + Spermidine (R01920, EC 2.5.1.16). Catalysed by spermidine synthase / saccharopine dehydrogenase (NADP+, L-glutamate-forming): CC1G_05582.
Step 4: 5'-Methylthioadenosine <=> 5-Methylthio-D-ribose. Reaction R01401. No gene is listed for this step.
Step 5: 5-Methylthio-D-ribose <=> S-Methyl-5-thio-D-ribose 1-phosphate. Reaction R04143. No gene is listed for this step.
Alternative to steps 4-5: 5'-Methylthioadenosine <=> S-Methyl-5-thio-D-ribose 1-phosphate. 5'-Methylthioadenosine + Orthophosphate <=> Adenine + S-Methyl-5-thio-D-ribose 1-phosphate (R01402, EC 2.4.2.28). Catalysed by 5'-methylthioadenosine phosphorylase: CC1G_06667.
Step 6: S-Methyl-5-thio-D-ribose 1-phosphate <=> S-Methyl-5-thio-D-ribulose 1-phosphate (R04420, EC 5.3.1.23). Catalysed by methylthioribose-1-phosphate isomerase: CC1G_04481.
Step 7: S-Methyl-5-thio-D-ribulose 1-phosphate <=> 2,3-Diketo-5-methylthiopentyl-1-phosphate. S-Methyl-5-thio-D-ribulose 1-phosphate <=> 2,3-Diketo-5-methylthiopentyl-1-phosphate + H2O (R07392, EC 4.2.1.109). Catalysed by methylthioribulose-1-phosphate dehydratase: CC1G_03337.
Step 8: 2,3-Diketo-5-methylthiopentyl-1-phosphate <=> 2-Hydroxy-3-keto-5-methylthiopentenyl-1-phosphate. Reaction R07393. No gene is listed for this step.
Step 9: 2-Hydroxy-3-keto-5-methylthiopentenyl-1-phosphate <=> 1,2-Dihydroxy-5-(methylthio)pent-1-en-3-one. Reaction R07394. No gene is listed for this step.
Step 10: 1,2-Dihydroxy-5-(methylthio)pent-1-en-3-one <=> 4-Methylthio-2-oxobutanoic acid. 1,2-Dihydroxy-5-(methylthio)pent-1-en-3-one + Oxygen <=> 4-Methylthio-2-oxobutanoic acid + Formate (R07364, EC 1.13.11.54). Catalysed by 1,2-dihydroxy-3-keto-5-methylthiopentene dioxygenase: CC1G_11132, CC1G_11133.
Step 11: 4-Methylthio-2-oxobutanoic acid => L-Methionine. Reaction R07396 or R12507. No gene is listed for this step.

Photorespiration (module M00532, partly present)
Step 1: D-Ribulose 1,5-bisphosphate <=> 2-Phosphoglycolate + 3-Phospho-D-glycerate. Reaction R03140. No gene is listed for this step.
Step 2: 2-Phosphoglycolate <=> Glycolate. Reaction R01334. No gene is listed for this step.
Step 3: Glycolate + Oxygen <=> Glyoxylate + Hydrogen peroxide. Reaction R00475. No gene is listed for this step.
Step 4: Hydrogen peroxide => Oxygen. 2 Hydrogen peroxide <=> Oxygen + 2 H2O (R00009, EC 1.11.1.6). Catalysed by catalase: CC1G_03890, CC1G_05908, CC1G_09926, CC1G_11919.
Step 5: From the product of step 3: Glyoxylate + L-Glutamate <=> 2-Oxoglutarate + Glycine. Glycine + 2-Oxoglutarate <=> Glyoxylate + L-Glutamate (R00372, EC 2.6.1.44). Catalysed by alanine-glyoxylate transaminase / serine-glyoxylate transaminase / serine-pyruvate transaminase: CC1G_05719.
Alternative to step 5: Glyoxylate <=> Glycine. L-Alanine + Glyoxylate <=> Pyruvate + Glycine (R00369, EC 2.6.1.44). Catalysed by alanine-glyoxylate transaminase / serine-glyoxylate transaminase / serine-pyruvate transaminase: CC1G_05719.
Step 6: Glycine <=> L-Serine. Reaction R00945 (CC1G_10328), as in step 1 of module M00141.
Step 7: L-Serine + Glyoxylate <=> Hydroxypyruvate + Glycine (R00588, EC 2.6.1.45). Catalysed by alanine-glyoxylate transaminase / serine-glyoxylate transaminase / serine-pyruvate transaminase: CC1G_05719.
Step 8: Hydroxypyruvate <=> D-Glycerate. D-Glycerate + NAD+ <=> Hydroxypyruvate + NADH + H+ (R01388, EC 1.1.1.26). Catalysed by glyoxylate reductase: CC1G_14185.
Step 9: D-Glycerate <=> 3-Phospho-D-glycerate. ATP + D-Glycerate <=> ADP + 3-Phospho-D-glycerate (R01514, EC 2.7.1.31). Catalysed by D-glycerate 3-kinase: CC1G_11816.
Step 10: From the product of step 7: Glycine <=> Ammonia. Reaction R01221 (CC1G_01843, CC1G_07310, CC1G_04041, CC1G_06761), as in step 4 of module M00621.

NAD biosynthesis, tryptophan => quinolinate => NAD (module M00912, partly present)
Step 1: L-Tryptophan <=> L-Formylkynurenine. L-Tryptophan + Oxygen <=> L-Formylkynurenine (R00678, EC 1.13.11.52). Catalysed by indoleamine 2,3-dioxygenase: CC1G_01112, CC1G_02499, CC1G_12399.
Step 2: L-Formylkynurenine <=> L-Kynurenine. Reaction R01959. No gene is listed for this step.
Step 3: L-Kynurenine <=> 3-Hydroxy-L-kynurenine. L-Kynurenine + Oxygen + NADPH + H+ <=> 3-Hydroxy-L-kynurenine + NADP+ + H2O (R01960, EC 1.14.13.9). Catalysed by kynurenine 3-monooxygenase: CC1G_11929.
Step 4: 3-Hydroxy-L-kynurenine <=> 3-Hydroxyanthranilate. 3-Hydroxy-L-kynurenine + H2O <=> 3-Hydroxyanthranilate + L-Alanine (R02668, EC 3.7.1.3). Catalysed by kynureninase: CC1G_11928.
Step 5: 3-Hydroxyanthranilate <=> 2-Amino-3-carboxymuconate semialdehyde. 3-Hydroxyanthranilate + Oxygen <=> 2-Amino-3-carboxymuconate semialdehyde (R02665, EC 1.13.11.6). Catalysed by 3-hydroxyanthranilate 3,4-dioxygenase: CC1G_06466.
Step 6: 2-Amino-3-carboxymuconate semialdehyde <=> Quinolinate. Quinolinate + H2O <=> 2-Amino-3-carboxymuconate semialdehyde (R04293). Non-enzymatic.
Step 7: Quinolinate <=> Nicotinate D-ribonucleotide. Nicotinate D-ribonucleotide + Diphosphate + CO2 <=> Quinolinate + 5-Phospho-alpha-D-ribose 1-diphosphate (R03348, EC 2.4.2.19). Catalysed by nicotinate-nucleotide pyrophosphorylase (carboxylating): CC1G_00160.
Step 8: Nicotinate D-ribonucleotide <=> Deamino-NAD+. ATP + Nicotinate D-ribonucleotide <=> Diphosphate + Deamino-NAD+ (R03005, EC 2.7.7.1, 2.7.7.18). Catalysed by nicotinamide mononucleotide adenylyltransferase: CC1G_09352.
Step 9: Deamino-NAD+ <=> NAD+. ATP + Deamino-NAD+ + L-Glutamine + H2O <=> AMP + Diphosphate + NAD+ + L-Glutamate (R00257, EC 6.3.5.1). Catalysed by NAD+ synthase (glutamine-hydrolysing): CC1G_14836.

De novo pyrimidine biosynthesis, glutamine (+ PRPP) => UMP (module M00051, partly present)
Step 1: L-Glutamine <=> Carbamoyl phosphate. 2 ATP + L-Glutamine + HCO3- + H2O <=> 2 ADP + Orthophosphate + L-Glutamate + Carbamoyl phosphate (R00575, EC 6.3.5.5). Catalysed by carbamoyl-phosphate synthase large subunit: CC1G_11823; carbamoyl-phosphate synthase small subunit: CC1G_01969; carbamoyl-phosphate synthase / aspartate carbamoyltransferase: CC1G_04764.
Step 2: Carbamoyl phosphate <=> N-Carbamoyl-L-aspartate. Carbamoyl phosphate + L-Aspartate <=> Orthophosphate + N-Carbamoyl-L-aspartate (R01397, EC 2.1.3.2). Catalysed by carbamoyl-phosphate synthase / aspartate carbamoyltransferase: CC1G_04764.
Step 3: N-Carbamoyl-L-aspartate <=> (S)-Dihydroorotate. (S)-Dihydroorotate + H2O <=> N-Carbamoyl-L-aspartate (R01993, EC 3.5.2.3). Catalysed by dihydroorotase: CC1G_00036.
Step 4: (S)-Dihydroorotate <=> Orotate. (S)-Dihydroorotate + Fumarate <=> Orotate + Succinate (R01867, EC 1.3.98.1). Catalysed by dihydroorotate dehydrogenase (fumarate): CC1G_03745. Alternatively: (S)-Dihydroorotate + Quinone <=> Orotate + Hydroquinone (R01868, EC 1.3.5.2). Catalysed by dihydroorotate dehydrogenase: CC1G_00927.
Step 5: Orotate + 5-Phospho-alpha-D-ribose 1-diphosphate <=> Orotidine 5'-phosphate. Reaction R01870. No gene is listed for this step.
Step 6: Orotidine 5'-phosphate <=> UMP. Orotidine 5'-phosphate <=> UMP + CO2 (R00965, EC 4.1.1.23). Catalysed by orotidine-5'-phosphate decarboxylase: CC1G_00393.

C5 isoprenoid biosynthesis, mevalonate pathway (module M00095, partly present)
Step 1: Acetyl-CoA <=> Acetoacetyl-CoA. Reaction R00238 (CC1G_14616, CC1G_06261, CC1G_12895, CC1G_13647), as in step 28 of module M00087.
Step 2: Acetoacetyl-CoA + Acetyl-CoA <=> (S)-3-Hydroxy-3-methylglutaryl-CoA. (S)-3-Hydroxy-3-methylglutaryl-CoA + CoA <=> Acetyl-CoA + H2O + Acetoacetyl-CoA (R01978, EC 2.3.3.10). Catalysed by hydroxymethylglutaryl-CoA synthase: CC1G_00827.
Step 3: (S)-3-Hydroxy-3-methylglutaryl-CoA <=> (R)-Mevalonate. (R)-Mevalonate + CoA + 2 NADP+ <=> (S)-3-Hydroxy-3-methylglutaryl-CoA + 2 NADPH + 2 H+ (R02082, EC 1.1.1.34). Catalysed by hydroxymethylglutaryl-CoA reductase (NADPH): CC1G_05275.
Step 4: (R)-Mevalonate <=> (R)-5-Phosphomevalonate. Reaction R02245. No gene is listed for this step.
Step 5: (R)-5-Phosphomevalonate <=> (R)-5-Diphosphomevalonate. ATP + (R)-5-Phosphomevalonate <=> ADP + (R)-5-Diphosphomevalonate (R03245, EC 2.7.4.2). Catalysed by phosphomevalonate kinase: CC1G_14174.
Step 6: (R)-5-Diphosphomevalonate <=> Isopentenyl diphosphate. ATP + (R)-5-Diphosphomevalonate <=> ADP + Orthophosphate + Isopentenyl diphosphate + CO2 (R01121, EC 4.1.1.33). Catalysed by diphosphomevalonate decarboxylase: CC1G_02299.
Step 7: Isopentenyl diphosphate <=> Dimethylallyl diphosphate (R01123, EC 5.3.3.2). Catalysed by isopentenyl-diphosphate Delta-isomerase: CC1G_11292.

Siroheme biosynthesis, glutamyl-tRNA => siroheme (module M00846, partly present)
Step 1: L-Glutamyl-tRNA(Glu) <=> (S)-4-Amino-5-oxopentanoate. Reaction R04109. No gene is listed for this step.
Step 2: (S)-4-Amino-5-oxopentanoate <=> 5-Aminolevulinate. Reaction R02272. No gene is listed for this step.
Step 3: 5-Aminolevulinate <=> Porphobilinogen. Reaction R00036 (CC1G_01960), as in step 2 of module M00868.
Step 4: Porphobilinogen <=> Hydroxymethylbilane. Reaction R00084 (CC1G_11378), as in step 3 of module M00868.
Step 5: Hydroxymethylbilane <=> Uroporphyrinogen III. Reaction R03165 (CC1G_08731), as in step 4 of module M00868.
Step 6: Uroporphyrinogen III <=> Precorrin 2. 2 S-Adenosyl-L-methionine + Uroporphyrinogen III <=> 2 S-Adenosyl-L-homocysteine + Precorrin 2 (R03194, EC 2.1.1.107). Catalysed by uroporphyrin-III C-methyltransferase: CC1G_10103.
Step 7: Precorrin 2 <=> Sirohydrochlorin. Precorrin 2 + NAD+ <=> Sirohydrochlorin + NADH + H+ (R03947, EC 1.3.1.76). Catalysed by precorrin-2 dehydrogenase / sirohydrochlorin ferrochelatase: CC1G_01163.
Step 8: Sirohydrochlorin <=> Siroheme. Siroheme + 2 H+ <=> Fe2+ + Sirohydrochlorin (R02864, EC 4.99.1.4). Catalysed by precorrin-2 dehydrogenase / sirohydrochlorin ferrochelatase: CC1G_01163.

Heme biosynthesis, bacteria, glutamyl-tRNA => coproporphyrin III => heme (module M00926, partly present)
Step 1: L-Glutamyl-tRNA(Glu) <=> (S)-4-Amino-5-oxopentanoate. Reaction R04109. No gene is listed for this step.
Step 2: (S)-4-Amino-5-oxopentanoate <=> 5-Aminolevulinate. Reaction R02272. No gene is listed for this step.
Step 3: 5-Aminolevulinate <=> Porphobilinogen. Reaction R00036 (CC1G_01960), as in step 2 of module M00868.
Step 4: Porphobilinogen <=> Hydroxymethylbilane. Reaction R00084 (CC1G_11378), as in step 3 of module M00868.
Step 5: Hydroxymethylbilane <=> Uroporphyrinogen III. Reaction R03165 (CC1G_08731), as in step 4 of module M00868.
Step 6: Uroporphyrinogen III <=> Coproporphyrinogen III. Reaction R03197 (CC1G_01304), as in step 5 of module M00868.
Step 7: Coproporphyrinogen III <=> Coproporphyrin III. Coproporphyrinogen III + 3 Oxygen <=> Coproporphyrin III + 3 Hydrogen peroxide (R04178, EC 1.3.3.15). Catalysed by protoporphyrinogen/coproporphyrinogen III oxidase: CC1G_03377.
Step 8: Coproporphyrin III <=> Fe-coproporphyrin III. Fe-coproporphyrin III + 2 H+ <=> Coproporphyrin III + Fe2+ (R11329, EC 4.99.1.9). Catalysed by protoporphyrin/coproporphyrin ferrochelatase: CC1G_01900.
Step 9: Fe-coproporphyrin III <=> Heme. Reaction R11522. No gene is listed for this step.

Pantothenate biosynthesis, valine/L-aspartate => pantothenate (module M00119, partly present)
Step 1: L-Valine <=> 3-Methyl-2-oxobutanoic acid. Reaction R01214 (CC1G_08649, CC1G_12167), as in step 5 of module M00019.
Step 2: 3-Methyl-2-oxobutanoic acid <=> 2-Dehydropantoate. 5,10-Methylenetetrahydrofolate + 3-Methyl-2-oxobutanoic acid + H2O <=> Tetrahydrofolate + 2-Dehydropantoate (R01226, EC 2.1.2.11). Catalysed by 3-methyl-2-oxobutanoate hydroxymethyltransferase: CC1G_05398, CC1G_07135.
Step 3: 2-Dehydropantoate <=> (R)-Pantoate. (R)-Pantoate + NADP+ <=> 2-Dehydropantoate + NADPH + H+ (R02472, EC 1.1.1.169). Catalysed by 2-dehydropantoate 2-reductase: CC1G_01861, CC1G_09845.
Step 4: New starting compound: L-Aspartate <=> beta-Alanine. L-Aspartate <=> beta-Alanine + CO2 (R00489, EC 4.1.1.15). Catalysed by glutamate decarboxylase: CC1G_03790, CC1G_05236.
Step 5: (R)-Pantoate + beta-Alanine <=> Pantothenate. ATP + (R)-Pantoate + beta-Alanine <=> AMP + Diphosphate + Pantothenate (R02473, EC 6.3.2.1). Catalysed by pantoate--beta-alanine ligase: CC1G_00821.

Malonate semialdehyde pathway, propanoyl-CoA => acetyl-CoA (module M00013, partly present)
Step 1: Propanoyl-CoA <=> Propenoyl-CoA. Propanoyl-CoA + Oxygen <=> Propenoyl-CoA + Hydrogen peroxide (R12356, EC 1.3.3.6). Catalysed by acyl-CoA oxidase: CC1G_06470, CC1G_15249.
Step 2: Propenoyl-CoA <=> 3-Hydroxypropionyl-CoA. 3-Hydroxypropionyl-CoA <=> Propenoyl-CoA + H2O (R03045, EC 4.2.1.17, 4.2.1.-). Catalysed by enoyl-CoA hydratase: CC1G_02051; multifunctional beta-oxidation protein: CC1G_06396.
Step 3: 3-Hydroxypropionyl-CoA <=> 3-Hydroxypropanoate. 3-Hydroxypropanoate + CoA <=> 3-Hydroxypropionyl-CoA + H2O (R03158, EC 3.1.2.4). Catalysed by 3-hydroxyisobutyryl-CoA hydrolase: CC1G_01111.
Step 4: 3-Hydroxypropanoate <=> 3-Oxopropanoate. Reaction R01608. No gene is listed for this step.
Step 5: 3-Oxopropanoate <=> Acetyl-CoA. 3-Oxopropanoate + CoA + NAD+ <=> Acetyl-CoA + CO2 + NADH + H+ (R00705, EC 1.2.1.18, 1.2.1.27). Catalysed by malonate-semialdehyde dehydrogenase (acetylating) / methylmalonate-semialdehyde dehydrogenase: CC1G_01738. Alternatively: 3-Oxopropanoate + CoA + NADP+ <=> Acetyl-CoA + CO2 + NADPH + H+ (R00706, EC 1.2.1.18). Catalysed by malonate-semialdehyde dehydrogenase (acetylating) / methylmalonate-semialdehyde dehydrogenase: CC1G_01738.

Adenine ribonucleotide degradation, AMP => Urate (module M00958, partly present)
Step 1: AMP <=> IMP. AMP + H2O <=> IMP + Ammonia (R00181, EC 3.5.4.6). Catalysed by AMP deaminase: CC1G_03349.
Step 2: IMP <=> Inosine. IMP + H2O <=> Inosine + Orthophosphate (R01126, EC 3.1.3.5). Catalysed by 5'-nucleotidase: CC1G_05151, CC1G_09018.
Step 3: From the substrate of step 1: AMP <=> Adenosine. AMP + H2O <=> Adenosine + Orthophosphate (R00183, EC 3.1.3.5). Catalysed by 5'-nucleotidase: CC1G_05151, CC1G_09018.
Step 4: Adenosine <=> Inosine. Adenosine + H2O <=> Inosine + Ammonia (R01560, EC 3.5.4.4). Catalysed by adenosine deaminase CECR1: CC1G_01144.
Step 5: Inosine <=> Hypoxanthine. Inosine + Orthophosphate <=> Hypoxanthine + alpha-D-Ribose 1-phosphate (R01863, EC 2.4.2.1). Catalysed by purine-nucleoside phosphorylase: CC1G_09831.
Step 6: Hypoxanthine <=> Xanthine. Reaction R01768 or R01769. No gene is listed for this step.
Step 7: Xanthine <=> Urate. Reaction R02103 or R02107. No gene is listed for this step.

Ascorbate biosynthesis, animals, glucose-1P => ascorbate (module M00129, partly present)
Step 1: D-Glucose 1-phosphate <=> UDP-glucose. Reaction R00289 (CC1G_04534, CC1G_14149), as in step 3 of module M00549.
Step 2: UDP-glucose <=> UDP-glucuronate. UDP-glucose + H2O + 2 NAD+ <=> UDP-glucuronate + 2 NADH + 2 H+ (R00286, EC 1.1.1.22). Catalysed by UDPglucose 6-dehydrogenase: CC1G_06970.
Step 3: UDP-glucuronate <=> beta-D-Glucuronoside. Reaction R01383. No gene is listed for this step.
Step 4: beta-D-Glucuronoside <=> D-Glucuronate. Reaction R01478. No gene is listed for this step.
Step 5: D-Glucuronate <=> L-Gulonate. L-Gulonate + NADP+ <=> D-Glucuronate + NADPH + H+ (R01481, EC 1.1.1.2). Catalysed by alcohol dehydrogenase (NADP+): CC1G_02196.
Step 6: L-Gulonate <=> L-Gulono-1,4-lactone. Reaction R02933. No gene is listed for this step.
Step 7: L-Gulono-1,4-lactone => Ascorbate. L-Gulono-1,4-lactone + Oxygen <=> L-xylo-Hexulonolactone + Hydrogen peroxide (R03184, EC 1.1.3.8). Catalysed by L-gulonolactone oxidase: CC1G_11199. Then: Ascorbate <=> L-xylo-Hexulonolactone (R00647). Non-enzymatic. Alternatively: L-Gulono-1,4-lactone + Oxygen <=> Ascorbate + Hydrogen peroxide (R10053, EC 1.1.3.8). Catalysed by L-gulonolactone oxidase: CC1G_11199.

Purine degradation, xanthine => urea (module M00546, partly present)
Step 1: Xanthine <=> Urate. Reaction R02103 or R02107. No gene is listed for this step.
Step 2: Urate <=> 5-Hydroxyisourate. Urate + Oxygen + H2O <=> 5-Hydroxyisourate + Hydrogen peroxide (R02106, EC 1.7.3.3). Catalysed by urate oxidase: CC1G_04058.
Step 3: 5-Hydroxyisourate <=> 5-Hydroxy-2-oxo-4-ureido-2,5-dihydro-1H-imidazole-5-carboxylate. 5-Hydroxyisourate + H2O <=> 5-Hydroxy-2-oxo-4-ureido-2,5-dihydro-1H-imidazole-5-carboxylate (R06601, EC 3.5.2.17). Catalysed by 5-hydroxyisourate hydrolase: CC1G_13707.
Step 4: 5-Hydroxy-2-oxo-4-ureido-2,5-dihydro-1H-imidazole-5-carboxylate <=> (S)-Allantoin. Reaction R06604. No gene is listed for this step.
Step 5: (S)-Allantoin <=> Allantoate. (S)-Allantoin + H2O <=> Allantoate (R02425, EC 3.5.2.5). Catalysed by allantoinase: CC1G_06842.
Step 6: Allantoate <=> Urea. Allantoate + H2O <=> (S)-Ureidoglycolate + Urea (R02422, EC 3.5.3.4). Catalysed by allantoicase: CC1G_03207.

beta-Oxidation, peroxisome, VLCFA (module M00861, partly present)
Step 1: (6Z,9Z,12Z,15Z,18Z,21Z)-Tetracosahexaenoyl-CoA => (2E,6Z,9Z,12Z,15Z,18Z,21Z)-Tetracosaheptaenoyl-CoA. (6Z,9Z,12Z,15Z,18Z,21Z)-Tetracosahexaenoyl-CoA + Oxygen <=> (2E,6Z,9Z,12Z,15Z,18Z,21Z)-Tetracosaheptaenoyl-CoA + Hydrogen peroxide (R07934, EC 1.3.3.6). Catalysed by acyl-CoA oxidase: CC1G_06470, CC1G_15249.
Step 2: (2E,6Z,9Z,12Z,15Z,18Z,21Z)-Tetracosaheptaenoyl-CoA => (3R,6Z,9Z,12Z,15Z,18Z,21Z)-3-Hydroxytetracosahexaenoyl-CoA. Reaction R07935. No gene is listed for this step.
Step 3: (3R,6Z,9Z,12Z,15Z,18Z,21Z)-3-Hydroxytetracosahexaenoyl-CoA => (6Z,9Z,12Z,15Z,18Z,21Z)-3-Oxotetracosahexaenoyl-CoA. Reaction R07936. No gene is listed for this step.
Step 4: (6Z,9Z,12Z,15Z,18Z,21Z)-3-Oxotetracosahexaenoyl-CoA => (4Z,7Z,10Z,13Z,16Z,19Z)-Docosahexaenoyl-CoA. (4Z,7Z,10Z,13Z,16Z,19Z)-Docosahexaenoyl-CoA + Acetyl-CoA <=> CoA + (6Z,9Z,12Z,15Z,18Z,21Z)-3-Oxotetracosahexaenoyl-CoA (R07937, EC 2.3.1.16, 2.3.1.176). Catalysed by acetyl-CoA acyltransferase 1: CC1G_06261, CC1G_12895, CC1G_13647; sterol carrier protein 2: CC1G_13192.
